Degradation of aromatic compounds - Peribacillus psychrosaccharolyticus
KEGG pathway ppsr01220
Organism: Peribacillus psychrosaccharolyticus (Prokaryotes > Bacteria > Bacilli > Peribacillus)
Derived from the reference map by orthology, which does not show that the pathway is active here.
Class: Pathway map

Reactions
  Catechol => 2-Hydroxymuconate semialdehyde. Catechol + Oxygen <=> 2-Hydroxymuconate semialdehyde (R00816, EC 1.13.11.2). Catalysed by catechol 2,3-dioxygenase: I6J18_12015.
  2-Hydroxymuconate <=> gamma-Oxalocrotonate (R03966, EC 5.3.2.6). Catalysed by 4-oxalocrotonate tautomerase: I6J18_15385.
  Acetaldehyde => Acetyl-CoA. Acetaldehyde + CoA + NAD+ <=> Acetyl-CoA + NADH + H+ (R00228, EC 1.2.1.10). Catalysed by acetaldehyde dehydrogenase / alcohol dehydrogenase: adhE (I6J18_17585).
  4-Methylcatechol => 2-Hydroxy-5-methyl-cis,cis-muconic semialdehyde. 4-Methylcatechol + Oxygen <=> 2-Hydroxy-5-methyl-cis,cis-muconic semialdehyde (R05295, EC 1.13.11.2). Catalysed by catechol 2,3-dioxygenase: I6J18_12015.
  2-Hydroxy-5-methyl-cis,cis-muconate <=> 2-Oxo-5-methyl-cis-muconate (R05389, EC 5.3.2.6). Catalysed by 4-oxalocrotonate tautomerase: I6J18_15385.
  2-Hydroxycyclohexane-1-carbonyl-CoA => 2-Oxocyclohexane-1-carbonyl-CoA. 2-Hydroxycyclohexane-1-carbonyl-CoA + NAD+ <=> 2-Oxocyclohexane-1-carbonyl-CoA + NADH + H+ (R05582, EC 1.1.1.-). Catalysed by 2-hydroxycyclohexanecarboxyl-CoA dehydrogenase: I6J18_04615, I6J18_05145.
  2,3-Dihydroxytoluene => 2-Hydroxy-6-keto-2,4-heptadienoate. 2,3-Dihydroxytoluene + Oxygen <=> 2-Hydroxy-6-keto-2,4-heptadienoate (R04089, EC 1.13.11.2). Catalysed by catechol 2,3-dioxygenase: I6J18_12015.
  4-Hydroxyphenylacetate => 3,4-Dihydroxyphenylacetate. 4-Hydroxyphenylacetate + Oxygen + NADH + H+ <=> 3,4-Dihydroxyphenylacetate + NAD+ + H2O (R02698, EC 1.14.14.9). Catalysed by 4-hydroxyphenylacetate 3-monooxygenase: hpaB (I6J18_05330).
  3-Vinylcatechol => 2-Hydroxy-6-oxoocta-2,4,7-trienoate. 3-Vinylcatechol + Oxygen <=> 2-Hydroxy-6-oxoocta-2,4,7-trienoate (R05404, EC 1.13.11.2). Catalysed by catechol 2,3-dioxygenase: I6J18_12015.
  1-Hydroxymethylnaphthalene => 1-Naphthaldehyde. 1-Hydroxymethylnaphthalene + NAD+ <=> 1-Naphthaldehyde + NADH + H+ (R06917, EC 1.1.1.1). Catalysed by alcohol dehydrogenase: I6J18_03875; S-(hydroxymethyl)glutathione dehydrogenase / alcohol dehydrogenase: I6J18_04900, I6J18_10675; acetaldehyde dehydrogenase / alcohol dehydrogenase: adhE; alcohol dehydrogenase, propanol-preferring: I6J18_03875, adhP (I6J18_11085), adhP (I6J18_11985).
  (2-Naphthyl)methanol => 2-Naphthaldehyde. (2-Naphthyl)methanol + NAD+ <=> 2-Naphthaldehyde + NADH + H+ (R06927, EC 1.1.1.1). Catalysed by alcohol dehydrogenase: I6J18_03875; S-(hydroxymethyl)glutathione dehydrogenase / alcohol dehydrogenase: I6J18_04900, I6J18_10675; acetaldehyde dehydrogenase / alcohol dehydrogenase: adhE; alcohol dehydrogenase, propanol-preferring: I6J18_03875, adhP.
